capsaicin biosynthesis in an organism or community that the file does not name
Subsystem of GCF_000203855.3_ASM20385v3_genomic (zimmmermann-kogadeeva-group/GEMsembler), a genome-scale metabolic model of an organism or community that the file does not name. It holds 33 reactions.

- ATP + CoA + Butyrate => PPi + H+ + AMP + Butyryl-CoA in the cytosol. Butanoate:CoA ligase (AMP-forming) (EC 6.2.1.3), no gene assigned.
- ATP + CoA + Palmitate => PPi + H+ + AMP + Palmitoyl-CoA in the cytosol. Palmitate:CoA ligase (AMP-forming) (EC 6.2.1.3), no gene assigned.
- ATP + CoA + fa1 => PPi + AMP + fa1coa in the cytosol. FACOAL140(ISO) (EC 6.2.1.3), no gene assigned.
- ATP + CoA + fa4 => PPi + AMP + fa4coa in the cytosol. FACOAL150(anteiso) (EC 6.2.1.3), no gene assigned.
- ATP + CoA + fa3 => PPi + AMP + fa3coa in the cytosol. FACOAL150(ISO) (EC 6.2.1.3), no gene assigned.
- ATP + CoA + fa6 => PPi + AMP + fa6coa in the cytosol. FACOAL160(ISO) (EC 6.2.1.3), no gene assigned.
- ATP + CoA + fa12 => PPi + AMP + fa12coa in the cytosol. FACOAL170(anteiso) (EC 6.2.1.3), no gene assigned.
- ATP + CoA + fa11 => PPi + AMP + fa11coa in the cytosol. FACOAL170(ISO) (EC 6.2.1.3), no gene assigned.
- ATP + CoA + Myristic acid => PPi + H+ + AMP + Myristoyl-CoA in the cytosol. acyl-coenzyme A ligase (EC 6.2.1.3), no gene assigned.
- ATP [cytosol] + CoA [cytosol] + H+ [extracellular space] + Decanoate [extracellular space] => PPi [cytosol] + 2 H+ [cytosol] + AMP [cytosol] + Decanoyl-CoA [cytosol]. fatty-acid-CoA ligase (decanoate transport via vectoral Co-A coupling) (EC 6.2.1.3), no gene assigned.
- ATP [cytosol] + CoA [cytosol] + H+ [extracellular space] + ddca [extracellular space] => PPi [cytosol] + 2 H+ [cytosol] + AMP [cytosol] + Lauroyl-CoA [cytosol]. fatty-acid-CoA ligase (dodecanoate transport via vectoral Co-A coupling) (EC 6.2.1.3), no gene assigned.
- ATP [cytosol] + CoA [cytosol] + H+ [extracellular space] + Myristic acid [extracellular space] => PPi [cytosol] + 2 H+ [cytosol] + AMP [cytosol] + Myristoyl-CoA [cytosol]. fatty-acid-CoA ligase (tetradecanoate transport via vectoral Co-A coupling) (EC 6.2.1.3), no gene assigned.
- ATP [cytosol] + CoA [cytosol] + H+ [extracellular space] + tetradecenoate [extracellular space] => PPi [cytosol] + H+ [cytosol] + AMP [cytosol] + Tetradecenoyl-CoA [cytosol]. fatty-acid-CoA ligase (tetradecenoate transport via vectoral Co-A coupling) (EC 6.2.1.3), no gene assigned.
- ATP [cytosol] + CoA [cytosol] + H+ [extracellular space] + Palmitate [extracellular space] => PPi [cytosol] + 2 H+ [cytosol] + AMP [cytosol] + Palmitoyl-CoA [cytosol]. fatty-acid-CoA ligase (hexadecanoate transport via vectoral Co-A coupling) (EC 6.2.1.3), no gene assigned.
- ATP [cytosol] + CoA [cytosol] + H+ [extracellular space] + hexadecenoate [extracellular space] => PPi [cytosol] + H+ [cytosol] + AMP [cytosol] + Hexadecenoyl-CoA [cytosol]. fatty-acid-CoA ligase (hexadecenoate transport via vectoral Co-A coupling) (EC 6.2.1.3), no gene assigned.
- ATP [cytosol] + CoA [cytosol] + H+ [extracellular space] + ocdca [extracellular space] => PPi [cytosol] + 2 H+ [cytosol] + AMP [cytosol] + strcoa [cytosol]. fatty-acid-CoA ligase (octadecanoate transport via vectoral Co-A coupling) (EC 6.2.1.3), no gene assigned.
- ATP [cytosol] + CoA [cytosol] + H+ [extracellular space] + octadecenoate [extracellular space] => PPi [cytosol] + H+ [cytosol] + AMP [cytosol] + Octadecenoyl-CoA [cytosol]. fatty-acid-CoA ligase (octadecenoate transport via vectoral Co-A coupling) (EC 6.2.1.3), no gene assigned.
- ATP [cytosol] + CoA [cytosol] + H+ [extracellular space] + Hexanoate [extracellular space] => PPi [cytosol] + 2 H+ [cytosol] + AMP [cytosol] + Hexanoyl-CoA [cytosol]. fatty-acid-CoA ligase (hexanoate transport via vectoral Co-A coupling) (EC 6.2.1.3), no gene assigned.
- ATP [cytosol] + CoA [cytosol] + H+ [extracellular space] + octanoate [extracellular space] => PPi [cytosol] + 2 H+ [cytosol] + AMP [cytosol] + Octanoyl-CoA [cytosol]. fatty-acid-CoA ligase (octanoate transport via vectoral Co-A coupling) (EC 6.2.1.3), no gene assigned.
- ATP + CoA + octanoate => PPi + H+ + AMP + Octanoyl-CoA in the cytosol. octanoyl-CoA ligase (EC 6.2.1.3), no gene assigned.
- ATP + CoA + octadecynoate => PPi + AMP + Octadecynoyl-CoA in the cytosol. fatty-acid--CoA ligase (octadecynoate) (EC 6.2.1.3), no gene assigned.
- ATP + CoA + ocdca => PPi + H+ + AMP + strcoa in the cytosol. acyl-coenzyme A ligase (EC 6.2.1.3), no gene assigned.
- ATP + CoA + ddca => PPi + H+ + AMP + Lauroyl-CoA in the cytosol. acyl-coenzyme A ligase (EC 6.2.1.3), no gene assigned.
- ATP + CoA + Decanoate => PPi + H+ + AMP + Decanoyl-CoA in the cytosol. fatty-acid--CoA ligase (decanoate), peroxisomal (EC 6.2.1.3), no gene assigned.
- ATP + CoA + Fatty acid (Iso-C16:1) <=> PPi + H+ + AMP + Iso-C16:1 CoA in the cytosol. fatty-acid--CoA ligase (Iso-C16:1) (EC 6.2.1.3), no gene assigned.
- ATP + CoA + Fatty acid (Anteiso-C17:1) <=> PPi + H+ + AMP + Anteiso-C17:1 CoA in the cytosol. fatty-acid--CoA ligase (anteiso-C17:1) (EC 6.2.1.3), no gene assigned.
- ATP + CoA + Fatty acid (Iso-C17:1) <=> PPi + H+ + AMP + Iso-C17:1 CoA in the cytosol. fatty-acid--CoA ligase (Iso-C17:1) (EC 6.2.1.3), no gene assigned.
- ATP + CoA + fa1 => PPi + AMP + Iso-C14:0 CoA in the cytosol. fatty-acid--CoA ligase (Iso-C14:0) (EC 6.2.1.3), no gene assigned.
- ATP + CoA + fa4 => PPi + AMP + Anteiso-C15:0 CoA in the cytosol. fatty-acid--CoA ligase (anteiso-C15:0) (EC 6.2.1.3), no gene assigned.
- ATP + CoA + fa3 => PPi + AMP + Iso-C15:0 CoA in the cytosol. fatty-acid--CoA ligase (Iso-C15:0) (EC 6.2.1.3), no gene assigned.
- ATP + CoA + fa6 => PPi + AMP + Iso-C16:0 CoA in the cytosol. fatty-acid--CoA ligase (Iso-C16:0) (EC 6.2.1.3), no gene assigned.
- ATP + CoA + fa11 => PPi + AMP + Iso-C17:0 CoA in the cytosol. fatty-acid--CoA ligase (Iso-C17:0) (EC 6.2.1.3), no gene assigned.
- ATP + CoA + Oleate => PPi + H+ + AMP + cis-octadec-9-enoyl-coa in the cytosol. acyl coa transferase (c18:1(c9)) (EC 6.2.1.3), no gene assigned.